One subsystem of 1338_or_mb1_mdr_rdr_dp_mb2_lib_bz_fix (JorgeAEP/JorgeEspejel_MasterThesis), a genome-scale metabolic model of an organism or community that the file does not name: 6 reactions and 4 genes.
The model file names no subsystems; reactions are grouped by the subsystem or pathway that their identifiers have in BiGG, VMH, KEGG or MetaCyc, so a group may be only a fragment of its pathway.

1. Se-Adenosylselenohomocysteine hydrolase, EC 3.3.1.1
   H2O + Se-Adenosylselenohomocysteine → Adenosine + Selenohomocysteine  (cytosol)
   Genes: JHFHOD_01729

2. Se-Adenosylselenohomocysteine hydrolase, EC 3.3.1.1
   H2O + Se-Adenosylselenohomocysteine ⇌ Adenosine + Selenohomocysteine  (cytosol)

3. Selenate adenylyltransferase, EC 2.7.7.4
   ATP + H+ + Selenate → Adenylylselenate + Diphosphate  (cytosol)
   Genes: JHFHOD_01744

4. Adenylyl-selenate kinase, EC 2.7.1.25
   Adenylylselenate + ATP → 3'-Phosphoadenylylselenate + ADP + H+  (cytosol)
   Genes: JHFHOD_01744

5. O3-Acetyl-L-serine acetate-lyase (adding hydrogen sulfide), cytosol, EC 2.5.1.47
   O-Acetyl-L-serine + Selenide → Acetate + Selenocysteine  (cytosol)
   Genes: JHFHOD_01557

6. Selenocysteine lyase (nadph)
   NADPH + Selenocysteine → L-Alanine + NADP+ + Selenide  (cytosol)
   Genes: JHFHOD_01674

Subsystem: Selenoamino acid metabolism